One subsystem of SRR9219910.asm1 (Gibbons-Lab/2021_microbiome_course_data), a genome-scale metabolic model of an organism or community that the file does not name: 5 reactions and 5 genes.
The model file names no subsystems; reactions are grouped by the subsystem or pathway that their identifiers have in BiGG, VMH, KEGG or MetaCyc, so a group may be only a fragment of its pathway.

1. 3  nucleotidase  guanosine 3  phosphate, EC 3.1.3.6
   Guanosine 3 phosphate + H2O <-> Guanosine + Phosphate  (cytosol)
   Genes: k141_209_85
   Rhea 27862, 27863; KEGG R02148; MetaNetX MNXR94936

2. Deoxycytidine kinase, EC 2.7.1.145, 2.7.1.213, 2.7.1.74
   ATP + Deoxycytidine -> ADP + DCMP + H+  (cytosol)
   Genes: k141_221_58
   Rhea 46040, 46041; KEGG R01666; MetaNetX MNXR95433

3. Phosphoribosylformylglycinamidine synthase, EC 6.3.5.3
   ATP + N2-Formyl-N1-(5-phospho-D-ribosyl)glycinamide + L-Glutamine + H2O -> ADP + 2-(Formamido)-N1-(5-phospho-D-ribosyl)acetamidine + L-Glutamate + 2 H+ + Phosphate  (cytosol)
   Genes: k141_101_78
   Rhea 17129, 17130; MetaNetX MNXR138721

4. Phosphoribosylaminoimidazole synthetase, EC 6.3.3.1
   ATP + 2-(Formamido)-N1-(5-phospho-D-ribosyl)acetamidine -> ADP + 5-amino-1-(5-phospho-D-ribosyl)imidazole + H+ + Phosphate  (cytosol)
   Genes: k141_101_18
   Rhea 23032, 23033; MetaNetX MNXR138720

5. Uricase, EC 1.7.3.3
   2 H2O + O2 + Urate -> Allantoin + CO2 + Hydrogen peroxide  (cytosol)
   Genes: k141_222_5
   Rhea 30651, 30652; MetaNetX MNXR105159

Genes: k141_209_85, k141_221_58, k141_101_18, k141_101_78, k141_222_5

Subsystem: Nucleotides and nucleic acids